Glycine, serine and threonine metabolism - Listeria monocytogenes N53-1 (serotype 1/2a)
KEGG pathway lmob00260
Organism: Listeria monocytogenes N53-1 (serotype 1/2a) (Prokaryotes > Bacteria > Bacilli > Listeria)
Genes are placed on KEGG's reference pathway by orthology. The organism may not use every step.
Class: Metabolism > Amino acid metabolism

Threonine biosynthesis, aspartate => homoserine => threonine (module M00018, complete in this genome)
1) L-Aspartate => 4-Phospho-L-aspartate. ATP + L-Aspartate <=> ADP + 4-Phospho-L-aspartate (R00480, EC 2.7.2.4). Catalysed by aspartate kinase: BN419_1452, BN419_1680, BN419_2829.
2) 4-Phospho-L-aspartate => L-Aspartate 4-semialdehyde. L-Aspartate 4-semialdehyde + Orthophosphate + NADP+ <=> 4-Phospho-L-aspartate + NADPH + H+ (R02291, EC 1.2.1.11). Catalysed by aspartate-semialdehyde dehydrogenase: BN419_1681.
3) L-Aspartate 4-semialdehyde <=> L-Homoserine. L-Homoserine + NAD+ <=> L-Aspartate 4-semialdehyde + NADH + H+ (R01773, EC 1.1.1.3). Catalysed by homoserine dehydrogenase: BN419_3027. Alternatively: L-Homoserine + NADP+ <=> L-Aspartate 4-semialdehyde + NADPH + H+ (R01775, EC 1.1.1.3). Catalysed by homoserine dehydrogenase: BN419_3027.
4) L-Homoserine => O-Phospho-L-homoserine. ATP + L-Homoserine <=> ADP + O-Phospho-L-homoserine (R01771, EC 2.7.1.39). Catalysed by homoserine kinase: BN419_3025.
5) O-Phospho-L-homoserine => L-Threonine. O-Phospho-L-homoserine + H2O <=> L-Threonine + Orthophosphate (R01466, EC 4.2.3.1). Catalysed by threonine synthase: BN419_3026.

Glycine cleavage system (module M00621, complete in this genome)
1) Glycine + Lipoylprotein <=> [Protein]-S8-aminomethyldihydrolipoyllysine + CO2 (R03425, EC 1.4.4.2). Catalysed by glycine cleavage system P protein (glycine dehydrogenase) subunit 1: BN419_1582; glycine cleavage system P protein (glycine dehydrogenase) subunit 2: BN419_1583.
2) [Protein]-S8-aminomethyldihydrolipoyllysine + Tetrahydrofolate <=> Dihydrolipoylprotein + 5,10-Methylenetetrahydrofolate + Ammonia (R04125, EC 2.1.2.10). Catalysed by glycine cleavage system T protein (aminomethyltransferase): BN419_1581.
3) Dihydrolipoylprotein => Lipoylprotein. Dihydrolipoylprotein + NAD+ <=> Lipoylprotein + NADH + H+ (R03815, EC 1.8.1.4). Catalysed by dihydrolipoyl dehydrogenase: BN419_1270, BN419_1604.
4) From the substrate of step 2: Glycine + Tetrahydrofolate => Ammonia + 5,10-Methylenetetrahydrofolate. Glycine + Tetrahydrofolate + NAD+ <=> 5,10-Methylenetetrahydrofolate + Ammonia + CO2 + NADH + H+ (R01221, EC 1.4.1.27). Catalysed by glycine cleavage system P protein (glycine dehydrogenase) subunit 1: BN419_1582; glycine cleavage system P protein (glycine dehydrogenase) subunit 2: BN419_1583; dihydrolipoyl dehydrogenase: BN419_1270, BN419_1604; glycine cleavage system T protein (aminomethyltransferase): BN419_1581; glycine cleavage system H protein: BN419_2882.

Serine biosynthesis, glycerate-3P => serine (module M00020, partly present)
1) 3-Phospho-D-glycerate <=> 3-Phosphonooxypyruvate. 3-Phospho-D-glycerate + NAD+ <=> 3-Phosphonooxypyruvate + NADH + H+ (R01513, EC 1.1.1.95). Catalysed by D-3-phosphoglycerate dehydrogenase / 2-oxoglutarate reductase: BN419_3369.
2) 3-Phosphonooxypyruvate <=> O-Phospho-L-serine. O-Phospho-L-serine + 2-Oxoglutarate <=> 3-Phosphonooxypyruvate + L-Glutamate (R04173, EC 2.6.1.52). Catalysed by phosphoserine aminotransferase: BN419_3370.
3) O-Phospho-L-serine => L-Serine. Reaction R00582. No gene is listed for this step.

Further reactions
* Glycine <=> L-Serine. 5,10-Methylenetetrahydrofolate + Glycine + H2O <=> Tetrahydrofolate + L-Serine (R00945, EC 2.1.2.1). Catalysed by glycine hydroxymethyltransferase: BN419_3015.
* L-Serine => Pyruvate. L-Serine <=> Pyruvate + Ammonia (R00220, EC 4.3.1.17, 4.3.1.19). Catalysed by L-serine dehydratase: BN419_2180, BN419_2181; threonine dehydratase: BN419_2390.
* L-Threonine => 2-Oxobutanoate. L-Threonine <=> 2-Oxobutanoate + Ammonia (R00996, EC 4.3.1.19). Catalysed by threonine dehydratase: BN419_2390.
* L-Serine => L-Tryptophan. L-Serine + Indoleglycerol phosphate <=> L-Tryptophan + D-Glyceraldehyde 3-phosphate + H2O (R02722, EC 4.2.1.20). Catalysed by tryptophan synthase alpha chain: BN419_1918; tryptophan synthase beta chain: BN419_1919.
* D-Glycerate => 2-Phospho-D-glycerate. D-Glycerate + ATP <=> 2-Phospho-D-glycerate + ADP (R08572, EC 2.7.1.165). Catalysed by glycerate 2-kinase: BN419_3376, BN419_3256.
* 2-Phospho-D-glycerate <=> 3-Phospho-D-glycerate (R01518, EC 5.4.2.11, 5.4.2.12). Catalysed by 2,3-bisphosphoglycerate-dependent phosphoglycerate mutase: BN419_2659; 2,3-bisphosphoglycerate-independent phosphoglycerate mutase: BN419_2918.

Modules complete in this genome
* Threonine biosynthesis, aspartate => homoserine => threonine (M00018)
* Glycine cleavage system (M00621)
